KBase model GCF_000022905.1: Pentose phosphate pathway
Organism: Corynebacterium aurimucosum ATCC 700975
12 reactions and 12 genes.
The model file names no subsystems; reactions are grouped by the subsystem or pathway that their identifiers have in BiGG, VMH, KEGG or MetaCyc, so a group may be only a fragment of its pathway.

- ATP + D-Ribose <-> ADP + H+ + ribose-5-phosphate in the cytosol. ATP:D-ribose 5-phosphotransferase (EC 2.7.1.15), encoded by CAURI_RS03075. KEGG R01051.
- ribose-5-phosphate <-> D-Ribulose5-phosphate in the cytosol. D-ribose-5-phosphate aldose-ketose-isomerase (EC 5.3.1.6), encoded by CAURI_RS10645. KEGG R01056.
- D-Ribulose5-phosphate <-> D-Xylulose5-phosphate in the cytosol. D-Ribulose-5-phosphate 3-epimerase (EC 5.1.3.1), encoded by rpe. KEGG R01529.
- Glyceraldehyde3-phosphate + Sedoheptulose7-phosphate <-> ribose-5-phosphate + D-Xylulose5-phosphate in the cytosol. Sedoheptulose-7-phosphate:D-glyceraldehyde-3-phosphate glycolaldehyde transferase (EC 2.2.1.1), encoded by tkt. KEGG R01641.
- ATP + ribose-5-phosphate <-> AMP + H+ + PRPP in the cytosol. ATP:D-ribose-5-phosphate diphosphotransferase (EC 2.7.6.1), encoded by CAURI_RS04705. KEGG R01049.
- deoxyribose-5-phosphate <-> Acetaldehyde + Glyceraldehyde3-phosphate in the cytosol. 2-deoxy-D-ribose-5-phosphate acetaldehyde-lyase (D-glyceraldehyde-3-phosphate-forming) (EC 4.1.2.4), encoded by CAURI_RS01520 and deoC. KEGG R01066.
- Glyceraldehyde3-phosphate + Sedoheptulose7-phosphate <-> D-fructose-6-phosphate + D-Erythrose4-phosphate in the cytosol. sedoheptulose-7-phosphate:D-glyceraldehyde-3-phosphate glyceronetransferase (EC 2.2.1.2), encoded by tal. KEGG R08575.
- ADP + H+ + deoxyribose-5-phosphate <-> ATP + Thyminose in the cytosol. Deoxyribokinase (EC 2.7.1.15), encoded by CAURI_RS03075. KEGG R02750.
- ATP + GLCN <-> ADP + H+ + 6-Phospho-D-gluconate in the cytosol. ATP:D-Gluconate 6-phosphotransferase (EC 2.7.1.12), encoded by CAURI_RS03295. KEGG R01737.
- NADP + 6-Phospho-D-gluconate -> NADPH + CO2 + D-Ribulose5-phosphate in the cytosol. 6-Phospho-D-gluconate:NADP+ 2-oxidoreductase (decarboxylating) (EC 1.1.1.351, 1.1.1.44), encoded by gndA. KEGG R01528.
- NADP + beta-D-Glucose 6-phosphate <-> NADPH + H+ + 6-phospho-D-glucono-1-5-lactone in the cytosol. beta-D-Glucose-6-phosphate:NADP+ 1-oxoreductase (EC 1.1.1.49), encoded by zwf. KEGG R02736.
- H2O + 6-phospho-D-glucono-1-5-lactone -> H+ + 6-Phospho-D-gluconate in the cytosol. 6-Phospho-D-glucono-1,5-lactone lactonohydrolase (EC 3.1.1.31), encoded by pgl. KEGG R02035.